Nucleotide salvage pathway in Lactobacillus paracasei subsp paracasei 8700 2
Subsystem of AGORA2 Lactobacillus paracasei subsp paracasei 8700 2, a genome-scale metabolic model of Lactobacillus paracasei subsp paracasei 8700 2, version 2.01. It holds 4 reactions and 4 genes.
Reactions are grouped by the subsystem they have in other AGORA2 strains.

reaction | equation | compartment | EC | gene rule | PMID
ADPT: Adenine Phosphoribosyltransferase | Adenine + 5-Phospho-alpha-D-ribose 1-diphosphate → AMP + Diphosphate | cytoplasm | 2.4.2.7, 2.4.2.8 | 537973.8.peg.992 | -
GUAPRT: Guanine Phosphoribosyltransferase | Guanine + 5-Phospho-alpha-D-ribose 1-diphosphate → GMP + Diphosphate | cytoplasm | 2.4.2.22, 2.4.2.7, 2.4.2.8 | 537973.8.peg.1043 | -
HXPRT: Hypoxanthine Phosphoribosyltransferase (Hypoxanthine) | Hypoxanthine + 5-Phospho-alpha-D-ribose 1-diphosphate → IMP + Diphosphate | cytoplasm | 2.4.2.8 | 537973.8.peg.1043 | -
UPPRT: uracil phosphoribosyltransferase | 5-Phospho-alpha-D-ribose 1-diphosphate + uracil → Diphosphate + UMP | cytoplasm | 2.4.2.9 | (537973.8.peg.336 and 537973.8.peg.49) or 537973.8.peg.49 | -

Genes: 537973.8.peg.992, 537973.8.peg.1043, 537973.8.peg.336, 537973.8.peg.49